R_bromii_L263 (cumbof/muODE): vanillin and vanillate degradation I
Organism: an organism or community that the file does not name
3 reactions and 1 gene.

- H2O + NAD + Vanillin → 2 H+ + NADH + Vanillate in the cytosol. vanillin:NAD oxidoreductase (EC 1.2.1.67), encoded by NZ_DS480327_1_38.
- NAD + D-glucose-6-phosphate → H+ + NADH + 6-phospho-D-glucono-1-5-lactone in the cytosol. G6PDH1 (EC 1.2.1.67), encoded by NZ_DS480327_1_38.
- H2O + NAD + Protocatechualdehyde ⇌ H+ + NADH + Protocatechuate in the cytosol. Vanillin: NAD oxidoreductase (34dhbald) (EC 1.2.1.67), encoded by NZ_DS480327_1_38.